574093.3 (emmamglass/PATHGENN): Reactions with no subsystem
Organism: Streptococcus pneumoniae AP200
91 reactions and 98 genes.
The model names genes by KEGG entries, such as snp:SPAP_1896. These are probably homologs, not this organism's own genes.

reaction | equation | compartment | EC | gene rule | PMID
rxn34775_c: Melibiose Galactohydrolase (Glc-A) | H2O + Melibiose <-> Galactose + ALPHA-D-GLUCOSE | cytosol | - | snp:SPAP_1896 | -
rxn29965_c: B-Galactosidase | D-Glucose + Galactose -> LACT + H2O | cytosol | 3.2.1.108, 3.2.1.23 | snp:SPAP_0635 or alus:STSP2_02529 or stv:V470_03170 | -
rxn01684_c: Purine-Nucleoside:Phosphate Ribosyltransferase | Purine + Ribose 1-phosphate -> Nebularine + Phosphate | cytosol | 2.4.2.1 | spn:SP_0831 or spd:SPD_0730 | -
rxn06485_c: tRNA-guanine:queuine tRNA-ribosyltransferase | Base Q + tRNA guanine <-> tRNA queuine + Guanine | cytosol | 2.4.2.29 | spn:SP_2058 or psf:PSE_3210 | -
rxn33241_c: O3-Acetyl-L-serine acetate-lyase (adding hydrogen sulfide) | H2S2O3 + O-Acetyl-L-serine + trdrd <-> Acetate + Sulfite + L-Cysteine + trdox + H+ | cytosol | 2.5.1.47, 2.5.1.49 | spn:SP_2210 or spd:SPD_1074 or snp:SPAP_1241 or bfd:NCTC4823_03054 | -
rxn16317_c: acetate:[acyl-carrier-protein] ligase (AMP-forming) | ATP + Acetate + ACP <-> PPi + AMP + H+ + Acetyl-ACP | cytosol | 6.2.1.35 | - | -
rxn31408_c: Hydrogen Sulfide Nadp Oxidoreductase | 3 H2O + NADP + H2S <-> NADPH + 5 H+ + Sulfite | cytosol | - | vni:VIBNI_B0047 or rpc:RPC_0660 | -
rxn05256_c: Amp,Sulfite:Thioredoxin-Disulfide Oxidoreductase(Adenosine-5'-Phosphosulfate-Forming) | APS + trdrd <-> AMP + H+ + Sulfite + trdox | cytosol | 1.8.4.10 | - | -
rxn32907_c: O-Succinylhomoserine (Thiol)-Lyase | L-Cysteine + O-Succinyl-L-homoserine -> Cystathionine + Succinate + H+ | cytosol | 2.5.1.48 | snp:SPAP_1547 | -
rxn45777_c | O2 + 2-Oxoglutarate + L-Methionine <-> CO2 + Succinate + L-Methionine S-oxide | cytosol | - | - | -
rxn09180_c: protoporphyrinogen oxidase (anaerobic) | 3 Fumarate + ProtoporphyrinogenIX <-> 3 Succinate + Protoporphyrin | cytosol | 1.3.3.4 | - | -
protein_rxn: Protein biosynthesis | 0.05 L-Histidine + 0.5 L-Alanine + 0.25 L-Arginine + 0.5 L-Asparagine + 0.5 L-Aspartate + 0.05 L-Cysteine + 0.25 L-Glutamine + 0.5 L-Glutamate + 0.5 Glycine + 0.5 L-Isoleucine + 0.5 L-Leucine + 0.5 L-Lysine + 0.25 L-Methionine + 0.5 L-Phenylalanine + 0.25 L-Proline + 0.5 L-Serine + 0.5 L-Threonine + 0.05 L-Tryptophan + 0.25 L-Tyrosine + 0.5 L-Valine + H2O + 20 ATP -> Protein biosynthesis + 20 ADP + 20 Phosphate | cytosol | - | - | -
biomass_GmPos: Biomass Reaction | 0.4 Protein biosynthesis + 0.15 RNA transcription + 0.05 DNA replication + 0.05 Lipid + 0.2 Cell Wall polymer + 0.2 Cofactor Pool + 20 H2O + 20 ATP -> Biomass + 20 ADP + 20 Phosphate | cytosol | - | - | -
rxn32605_c: dTDPglucose 4-epimerase | dTDPglucose <-> dTDP-galactose | cytosol | 5.1.3.2 | snp:SPAP_1628 or snp:SPAP_1862 or snp:SPAP_1138 or snp:SPAP_1824 or smb:smi_0341 | -
rxn06522_c: Monocarboxylic acid amide amidohydrolase | Monocarboxylic acid amide + H2O <-> Carboxylic acid + NH3 | cytosol | 3.5.1.4 | fbt:D770_25305 or vei:Veis_0353 or lagg:B0E33_10030 | -
rxn31394_c: Udp Glucose Nad 6 Oxidoreductase | H2O + NAD + UDP-glucose -> UDPglucuronate + NADH + 4 H+ | cytosol | - | snp:SPAP_0204 or snc:HMPREF0837_10450 | -
rxn11663_c: 4-(phosphonooxy)threonine:NAD oxidoreductase | NAD + 4-(Phosphonooxy)-threonine -> NADH + CO2 + 3-Amino-2-oxopropyl phosphate | cytosol | 1.1.1.262 | rhj:HZY79_12550 | -
rxn32810_c: 3'(2'),5'-BISPHOSPHATE-NUCLEOTIDASE-RXN | Adenosine 3-5-bisphosphate + H2O -> Phosphate + AMP | cytosol | 3.1.3.7 | dal:Dalk_2742 or roc:HF520_08895 or pdh:B9T62_09705 or spn:SP_1298 | -
rxn02875_c: N-Acetylmuramoyl-Ala amidohydrolase | N-Acetylmuramoyl-Ala + H2O <-> N-Acetyl-D-muramoate + L-Alanine | cytosol | 3.5.1.28 | bcy:Bcer98_3449 or stn:STND_1949 or aoe:Clos_2439 or cpro:CPRO_03360 or thl:TEH_08900 or snp:SPAP_0069 or roc:HF520_02550 or cdy:F3K33_24735 or cbut:ATN24_10650 or aur:HMPREF9243_1865 or lji:ELX58_00760 or snb:SP670_2024 | -
rxn38078_c: Dihydrolipoamide Dehydrogenase | NAD + Dihydrolipoamide <-> NADH + H+ + Lipoamide | cytosol | 1.8.1.4 | snp:SPAP_1053 | -
rxn38276_c: PYRUVATEDECARB-RXN | Lipoamide + Pyruvate + H+ -> CO2 + S-Acetyldihydrolipoamide | cytosol | 1.2.4.1 | spn:SP_1163 or snp:SPAP_1050 | -
rxn30541_c: 3-Methyl-2-Oxobutanoate:Lipoamide Oxidoreductase(Decarboxylating And Acceptor-2-Methylpropanoylating) | H+ + 3-Methyl-2-oxobutanoate + Lipoamide -> S-(2-Methylpropionyl)-dihydrolipoamide + CO2 | cytosol | 1.2.4.4 | ara:Arad_3395 | -
rxn31250_c: 2-oxoisovalerate dehydrogenase, putative / 3-methyl-2-oxobutanoate dehydrogenase, putative / branched-chain alpha-keto acid dehydrogenase E1 alpha subunit, putative | 2-Oxo-3-methylvalerate + H+ + Lipoamide <-> S-(2-Methylbutanoyl)-dihydrolipoamide + CO2 | cytosol | 1.2.4.4 | ara:Arad_3395 | -
rxn26310_c: Pled | 2 GTP <-> cdiGMP + 2 PPi + 2 H+ | cytosol | 2.7.7.65 | afl:Aflv_1936 or mhor:MSHOH_2111 or asoc:CB4_03438 or wsu:WS0344 or csq:CSCA_1240 or mev:Metev_1159 or sphn:BV902_20090 or rhi:NGR_c10800 or pseg:D3H65_14115 or mzi:HWN40_06070 | -
rxn08521_c: Reduced-Riboflavin:Nad+ Oxidoreductase | NADH + 2 H+ + Riboflavin <-> Reduced riboflavin + NAD | cytosol | 1.5.1.30, 1.5.1.41 | lpw:LpgJCM5343_16820 or lga:LGAS_1750 or lpw:LpgJCM5343_16810 | -
rxn08458_c: Fadh2:Nad+ Oxidoreductase | NADH + FAD + H+ <-> FADH2 + NAD | cytosol | 1.5.1.37 | lpw:LpgJCM5343_16820 or lga:LGAS_1750 or lpw:LpgJCM5343_16810 | -
rxn15078_c: 6-Phospho-Beta-D-Glucosyl-(1->4)-D-Glucose 6-Phosphoglucohydrolase | cellobiose 6-phoshate + H2O <-> beta-D-Glucose + beta-D-Glucose 6-phosphate | cytosol | 3.2.1.86 | snp:SPAP_0569 or spw:SPCG_0684 or sof:NCTC11214_02786 or snp:SPAP_0314 or snp:SPAP_2048 | -
rxn03372_c: ATP:adenylylsulfate 3'-phosphotransferase | Adenylylselenate + ATP <-> 3'-Phosphoadenylylselenate + ADP + H+ | cytosol | 2.7.1.25 | bob:GN304_01215 or rpe:RPE_1761 or cfm:BJL90_12025 or gur:Gura_3828 or fer:FNB15_04195 or bvl:BF3285c1_0489 | -
rxn31437_c: Nicotinate Nucleotide Pyrophosphate Phosphoribosyltransferase Carboxylating | 3 Quinolinate + H+ + 5 PRPP -> 13 CO + 6 PPi + 3 Nicotinate ribonucleotide | cytosol | - | spd:SPD_1826 | -
rxn16221_c: CTP:tRNA cytidylyltransferase | tRNA with a 3' cytidine + CTP <-> tRNA with a 3' CC + PPi + H+ | cytosol | 2.7.7.72 | spv:SPH_1670 or cni:Calni_0967 | -
rxn16223_c: ATP:tRNA adenylyltransferase | tRNA with a 3' CC + ATP <-> tRNA with a 3' CCA end + PPi + H+ | cytosol | 2.7.7.72 | spv:SPH_1670 or cni:Calni_0967 | -
rxn16485_c: UDP-glucose:ditrans,octacis-undecaprenyl-phosphate glucose phosphotransferase | (2Z,6Z,10Z,14Z,18Z,22Z,26Z,30Z,34E,38E)-3,7,11,15,19,23,27,31,35,39,43-undecamethyltetratetraconta-2,6,10,14,18,22,26,30,34,38,42-undecaen-1-yl phosphate + UDP-glucose <-> alpha-D-Glucopyranosyl-diphospho-ditrans,octacis-undecaprenol + UMP | cytosol | 2.7.8.31 | boa:Bovatus_00228 or pbor:BSF38_00473 | -
rxn03282_c: rxn03282 | 5beta-Cholestane-3alpha,7alpha,26-triol + NAD <-> 3alpha,7alpha-Dihydroxy-5beta-cholestan-26-al + NADH + H+ | cytosol | 1.1.1.1 | spn:SP_1855 or std:SPPN_10495 | -
rxn32425_c: Cyanoglycoside glucohydrolase | Cyanoglycoside + H2O <-> Cyanohydrin + D-Glucose | cytosol | 3.2.1.21 | noa:BKM31_32915 | -
rxn04051_c: precorrin-6Y C5,15-methyltransferase (decarboxylating) | Cobalt-precorrin 6B + 2 S-Adenosyl-L-methionine <-> Cobalt-precorrin 8 + CO2 + 2 S-Adenosyl-homocysteine + H+ | cytosol | 2.1.1.132 | metb:AW729_06750 or mif:Metin_0155 | -
rxn34789_c: glutathione-disulfide reductase | NADH + H+ + Oxidized glutathione <-> NAD + 2 GSH | cytosol | 1.8.1.7 | spx:SPG_0714 or llm:llmg_2331 | -
rxn14132_c: [enzyme]-S-sulfanylcysteine:tRNA-uridine sulfurtransferase(ATP-hydrolysing) | tRNA uridine + C15812 + ATP <-> tRNA containing s2U + C15811 + PPi + AMP | cytosol | 2.8.1.4 | snp:SPAP_0174 | -
rxn31228_c: Alpha-Amylase, Amy3, Putative / 1,4-Alpha-D-Glucan Glucanohydrolase, Putative | Starch <-> Dextrin | cytosol | 3.2.1.1 | snp:SPAP_1412 | -
rxn15882_c: ATP:N-acetyl-D-glucosamine 1-phosphotransferase | ATP + N-Acetyl-beta-D-glucosamine <-> 2-acetamido-2-deoxy-1-O-phosphonato-alpha-D-glucopyranose + ADP + H+ | cytosol | 2.7.1.162 | sgn:SGRA_0649 | -
rxn34626_c: (S)-2-Acetolactate pyruvate-lyase (carboxylating) | Pyruvate + 2-Hydroxyethyl-ThPP <-> TPP + (2S)-2-hydroxy-2-methyl-3-oxobutanoate | cytosol | 2.2.1.6 | spn:SP_0446 or snp:SPAP_0459 | -
rxn31792_c: (S)-2-Aceto-2-hydroxybutanoate pyruvate-lyase (carboxylating) | 2-Oxobutyrate + 2-Hydroxyethyl-ThPP <-> TPP + 2-Aceto-2-hydroxybutanoate | cytosol | 2.2.1.6 | spn:SP_0446 or snp:SPAP_0459 | -
rxn33391_c: 2-Acetolactate pyruvate-lyase (carboxylating) | Pyruvate + 2-Hydroxyethyl-ThPP <-> TPP + ALCTT | cytosol | 2.2.1.6 | spn:SP_0446 or snp:SPAP_0459 | -
rxn06869_c: Udp-Glucose:1,2-Diacyl-3-O-(Alpha-D-Glucopyranosyl)-Sn-Glycerol (1->2) Glucosyltransferase | 1,2-Diacyl-3-O-(alpha-D-glucopyranosyl)-sn-glycerol + UDP-glucose <-> Glcalpha1->2Glcalpha1->3acyl2Gro + UDP | cytosol | 2.4.1.208 | efu:HMPREF0351_10963 or csr:Cspa_c19160 | -
rxn15833_c: 2-dehydro-L-idonate:NADP+ 5-oxidoreductase | 2-Dehydro-D-galactonate + NADP <-> 2,5-diketo-D-gluconate + NADPH + H+ | cytosol | 1.1.1.274 | amyc:CU254_05605 | -
rxn02030_c: Acetaldehyde oxime hydro-lyase | Aldoxime <-> R-CN + H2O | cytosol | 4.99.1.5 | noh:G5V57_16060 | -
rxn35355_c: Glucose 6-Phosphate Dehydrogenase (G6P-A) | NADP + 6-O-phosphonato-alpha-D-glucopyranose <-> NADPH + H+ + 6-phospho-D-glucono-1-5-lactone | cytosol | 1.1.1.49 | spd:SPD_1100 | -
rxn03264_c: Atp:L-Selenomethione S-Adenosyltransferase | H2O + ATP + Selenomethionine <-> Se-Adenosylselenomethionine + Phosphate + PPi + H+ | cytosol | 2.5.1.6 | spn:SP_0762 | -
rxn34191_c: Acylphosphatase | H2O + 1,3-Bisphospho-D-glycerate -> Phosphate + H+ + 3-Phosphoglycerate | cytosol | 3.6.1.7 | spr:spr1789 | -
rxn33497_c: Fructokinase | ATP + D-Fructose <-> ADP + H+ + D-fructose-6-phosphate | cytosol | 2.7.1.1, 2.7.1.4 | spn:SP_1721 | -
rxn31383_c: L Glutamate Ferredoxin Oxidoreductase Transaminating | 7 Reducedferredoxin + 10 2-Oxoglutarate + 10 L-Glutamine + 20 H+ <-> 7 Oxidizedferredoxin + 20 L-Glutamate | cytosol | - | - | -
dna_rxn: DNA replication | dATP + 0.5 dCTP + TTP + 0.5 dGTP + 4 ATP + H2O -> DNA replication + 4 ADP + 4 Phosphate + PPi | cytosol | - | - | -
rxn14121_c: UDP-N-acetylmuramoyl-L-alanyl-gamma-D-glutamyl-L-lysyl-D-alanyl-D-alanine carboxypeptidase | H2O + UDPMurAc(oyl-L-Ala-D-gamma-Glu-L-Lys-D-Ala-D-Ala) <-> UDP-N-acetylmuramoyl-L-alanyl-D-glutamyl-L-lysyl-D-alanine + D-Alanine | cytosol | - | - | -
rxn06744_c: Udp-N-Acetylmuramoyl-L-Alanyl-Gamma-D-Glutamyl-L-Lysyl-D-Alanyl-D-Alanine Carboxypeptidase | H2O + UDP-N-acetylmuramoyl-L-alanyl-D-glutamyl-L-lysyl-D-alanyl-D-alanine <-> UDP-N-acetylmuramoyl-L-alanyl-D-glutamyl-L-lysyl-D-alanine + D-Alanine | cytosol | 3.4.17.8 | - | -
rxn08295_c: diacylglycerol kinase (n-C14:0) | 1,2-Diacyl-sn-glycerol ditetradecanoyl + ATP <-> 1,2-ditetradecanoyl-sn-glycerol 3-phosphate + ADP | cytosol | 2.7.1.107 | - | -
rxn08200_c: CDP-Diacylglycerol pyrophostatase (n-C14:0) | CDP-1,2-ditetradecanoylglycerol + H2O <-> CMP + H+ + 1,2-ditetradecanoyl-sn-glycerol 3-phosphate | cytosol | 3.6.1.26 | - | -
rxn08084_c: 1-tetradecanoyl-sn-glycerol 3-phosphate O-acyltransferase (n-C14:0) | 1-tetradecanoyl-sn-glycerol 3-phosphate + H+ + Myristoyl-ACP <-> 1,2-ditetradecanoyl-sn-glycerol 3-phosphate + ACP | cytosol | 2.3.1.51 | - | -
rxn08547_c: glycerol-3-phosphate acyltransferase (C14:0) | Glycerol-3-phosphate + Myristoyl-ACP <-> 1-tetradecanoyl-sn-glycerol 3-phosphate + ACP | cytosol | 2.3.1.15 | - | -
rxn00106_c: Triphosphate phosphohydrolase | H2O + Triphosphate <-> Phosphate + PPi + H+ | cytosol | 3.6.1.1, 3.6.1.25 | - | -
rxn10281_c: myristoyl-UDP-glucosyltransferase (monoglucosyl) | UDP-glucose + 1,2-Diacyl-sn-glycerol ditetradecanoyl <-> UDP + Monoglucosyl-1,2 dimyristoylglycerol | cytosol | - | - | -
rxn10272_c: myristoyl-UDP-glucosyltransferase (diglucosyl) | Monoglucosyl-1,2 dimyristoylglycerol + UDP-glucose <-> Diglucosyl-1,2 dimyristoylglycerol + UDP | cytosol | - | - | -
lipid_rxn: Lipid composition | 0.005 Phosphatidylglycerophosphate dihexadecanoyl + 0.005 Phosphatidylglycerophosphate ditetradecanoyl + 0.005 Phosphatidylglycerol dioctadecanoyl + 0.005 Diglucosyl-1,2 dipalmitoylglycerol + 0.005 Diglucosyl-1,2 dimyristoylglycerol + 0.005 Monoglucosyl-1,2 dipalmitoylglycerol + 0.005 Monoglucosyl-1,2 dimyristoylglycerol -> Lipid | cytosol | - | - | -
rxn08202_c: CDP-Diacylglycerol pyrophostatase (n-C16:0) | CDP-1,2-dihexadecanoylglycerol + H2O <-> 1,2-dihexadecanoyl-sn-glycerol 3-phosphate + CMP + H+ | cytosol | 3.6.1.26 | - | -
rxn34879_c: diacylglycerol kinase (n-C16:0) | 1,2-Diacyl-sn-glycerol dihexadecanoyl + ATP <-> ADP + 1,2-dihexadecanoyl-sn-glycerol 3-phosphate | cytosol | 2.7.1.107 | - | -
rxn09126_c: Phospholipase A1 (phosphatidate, n-C16:0) (periplasm) | H2O + 1,2-dihexadecanoyl-sn-glycerol 3-phosphate <-> 2-hexadecanoyl-sn-glycerol 3-phosphate + H+ + Palmitate | cytosol | 3.1.1.32 | - | -
rxn08820_c: Lysophospholipase L2 (2-acylglycerophosphotidate, n-C16:0) | H2O + 2-hexadecanoyl-sn-glycerol 3-phosphate <-> 2 H+ + Glycerol-3-phosphate + Palmitate | cytosol | 3.1.1.5 | - | -
rxn09109_c: Phosphatidylglycerol synthase (n-C14:0) | Glycerol-3-phosphate + CDP-1,2-ditetradecanoylglycerol <-> Phosphatidylglycerophosphate ditetradecanoyl + CMP | cytosol | 2.7.8.5 | - | -
rxn08801_c: Lysophospholipase L1 (2-acylglycerophosphotidate, n-C18:0) (periplasm) | H2O + 1-octadecanoyl-sn-glycerol 3-phosphate <-> H+ + Glycerol-3-phosphate + ocdca | cytosol | 3.1.1.5 | - | -
rxn09111_c: Phosphatidylglycerol synthase (n-C16:0) | Glycerol-3-phosphate + CDP-1,2-dihexadecanoylglycerol <-> CMP + Phosphatidylglycerophosphate dihexadecanoyl | cytosol | 2.7.8.5 | - | -
rxn09149_c: Phospholipase A2 (phosphatidate, n-C18:0) (periplasm) | H2O + 1,2-dioctadecanoyl-sn-glycerol 3-phosphate <-> 1-octadecanoyl-sn-glycerol 3-phosphate + 2 H+ + ocdca | cytosol | 3.1.1.4 | - | -
rxn00399_c: L-Arginine,NADPH:oxygen oxidoreductase (nitric-oxide-forming) | NADPH + 3 O2 + 2 L-Arginine -> 2 NO + 2 H2O + NADP + H+ + 2 Citrulline | cytosol | 1.14.13.39 | - | -
rxn20769_c: Nitric Oxide,Nad(P)H:Oxygen Oxidoreductase | 2 O2 + 2 NO + NADH-P-OR-NOP <-> H+ + 2 Nitrate + NAD(P)+ | cytosol | 1.14.12.17 | - | -
rxn16597_c: Nitrite:Nitrite Oxidoreductase | 3 Nitrite <-> H2O + H+ + Nitrate + 2 NO | cytosol | 1.7.6.1 | - | -
rxn18920_c: 4-Aminobenzoate Hydroxylase | O2 + 2 H+ + ABEE + NADH-P-OR-NOP <-> H2O + CO2 + p-Aminophenol + NAD(P)+ | cytosol | 1.14.13.27 | - | -
peptidoglycan_rxn: Peptidoglycan synthesis | Undecaprenyl-diphospho-N-acetylmuramoyl-(N-acetylglucosamine)-L-alanyl-gamma-D-glutamyl-L-lysyl-D-alanyl-D-alanine + Undecaprenyl-diphospho-N-acetylmuramoyl--N-acetylglucosamine-L-ala-D-glu-meso-2-6-diaminopimeloyl-D-ala-D-ala + 4 ATP + H2O -> generic peptidoglycan (mass) + Bactoprenyl diphosphate + 0.5 D-Alanine + 4 ADP + 4 Phosphate | cytosol | - | - | -
GmPos_cellwall: Gram positive cell wall biosynthesis | 0.05 Teichoic acid + 1.5 generic peptidoglycan (mass) -> Cell Wall polymer | cytosol | - | - | -
rxn18910_c: Sodium Pump | 2 K+ [extracellular] + H2O [extracellular] + ATP [cytosol] + 3 Na+ [extracellular] <-> 2 K+ [cytosol] + 3 Na+ [cytosol] + ADP [cytosol] + Phosphate [cytosol] + H+ [cytosol] | several | 3.6.3.9, 7.2.2.l | - | -
teichoicacid_rxn: Teichoic acid biosynthesis | N-Acetyl-beta-D-mannosaminyl-1,4-N-acetyl-D- glucosaminyldiphosphoundecaprenol + CDPglycerol -> CMP + Teichoic acid | cytosol | - | - | -
rna_rxn: RNA transcription | 0.5 CTP + 0.5 UTP + 2 ATP + 0.5 GTP + H2O -> RNA transcription + 2 ADP + 2 Phosphate + PPi | cytosol | - | - | -
rxn10280_c: palmitoyl-UDP-glucosyltransferase (monoglucosyl) | UDP-glucose + 1,2-Diacyl-sn-glycerol dihexadecanoyl <-> UDP + Monoglucosyl-1,2 dipalmitoylglycerol | cytosol | - | - | -
rxn10271_c: palmitoyl-UDP-glucosyltransferase (diglucosyl) | Monoglucosyl-1,2 dipalmitoylglycerol + UDP-glucose <-> Diglucosyl-1,2 dipalmitoylglycerol + UDP | cytosol | - | - | -
rxn41598_c | 40 H2O + 40 ATP + N2 + 12 Reduced-ferredoxins <-> 40 ADP + 40 Phosphate + 2 NH3 + 26 H+ + 3 H2 + 12 Oxidized-ferredoxins | cytosol | 1.18.6.2 | - | -
rxn12772_c: 1,2-Dihydroxy-1,2-dihydrophenylacetyl-CoA Hydratase/Isomerase/Ketothiolase complex | 1,2-Dihydroxy-1,2-dihydrophenylacetyl-CoA + 2 H2O + CoA <-> H2 + Acetyl-CoA + H+ + (3S)-3-Hydroxyadipyl-CoA | cytosol | - | - | -
rxn34705_c: Acetyl-Coa Carboxylase (Biotin-Dependent) | Carboxybiotin-carboxyl-carrier protein + Acetyl-CoA <-> Malonyl-CoA + Holo-[carboxylase] | cytosol | 6.4.1.2 | spn:SP_0426 or spn:SP_0427 | -
rxn10029_c: B-Ketoacyl Synthetase (Octadecanoate) | 16 NADPH + Acetyl-CoA + 23 H+ + 8 Malonyl-CoA -> ocdca + 7 H2O + 16 NADP + 9 CoA + 8 CO2 | cytosol | - | - | -
rxn05291_c: B-Ketoacyl Synthetase (Palmitate, N-C16:0) | 14 NADPH + Acetyl-CoA + 20 H+ + 7 Malonyl-CoA -> Palmitate + 6 H2O + 14 NADP + 8 CoA + 7 CO2 | cytosol | - | - | -
rxn16368_c: Acetyl-Coa:Malonyl-Coa C-Acetyltransferase (Decarboxylating) | Acetyl-CoA + H+ + Malonyl-CoA <-> CoA + CO2 + Acetoacetyl-CoA | cytosol | 2.3.1.194 | - | -
rxn34708_c: biotin carboxylase | ATP + H2CO3 + Holo-[carboxylase] <-> ADP + Phosphate + H+ + Carboxybiotin-carboxyl-carrier protein | cytosol | 6.3.4.14 | spn:SP_0425 | -
cofactor_rxn: Cofactor Pool | 0.005 Ca2+ + 0.005 BIOT + 0.005 PAN + 0.005 Pyridoxol + 0.005 Folate + 0.005 Nicotinamide + 0.005 ABEE + 0.005 Riboflavin + 0.005 Thiamin + 0.005 Co2+ + 0.005 Mn2+ + 0.005 Mg + 0.005 Na+ + 0.005 Fe2+ + 0.005 K+ + 0.005 Cl- + 0.005 Acetyl-CoA + 0.0005 CoA + 0.0005 FAD + 0.005 NAD + 0.005 NADH + 0.005 NADP + 0.005 NADPH + 0.005 ATP + 0.005 ADP + 0.5 Phosphate + 0.005 PPi + 0.005 GTP + 0.005 GDP -> Cofactor Pool | cytosol | - | - | -
rxn12776_c: Phenylacetyl-CoA oxygenase/reductase | O2 + Phenylacetyl-CoA + H2 <-> 1,2-Dihydroxy-1,2-dihydrophenylacetyl-CoA | cytosol | - | - | -
rxn08224_c: cardiolipin hydrolase (periplasm, n-C18:0) | cardiolipin tetraoctadecanoyl + H2O <-> 1,2-dioctadecanoyl-sn-glycerol 3-phosphate + Phosphatidylglycerol dioctadecanoyl | cytosol | - | - | -
rxn08231_c: cardiolipin synthase (periplasmic, n-C18:0) | 2 Phosphatidylglycerol dioctadecanoyl <-> Glycerol + cardiolipin tetraoctadecanoyl | cytosol | - | - | -